C_comes_ATCC27758 (cumbof/muODE): ammonia assimilation cycle III
Organism: an organism or community that the file does not name
8 reactions and 5 genes.

reaction | equation | compartment | EC | gene rule | PMID
rxn00342_c0: L-Asparagine amidohydrolase | H2O + L-Asparagine => NH3 + L-Aspartate | cytosol | 3.5.1.38, 3.5.1.2 | NZ_DS499541_1_72 | -
rxn00347_c0: L-Aspartate ammonia-lyase | L-Aspartate => NH3 + Fumarate | cytosol | 3.5.1.38, 3.5.1.2 | NZ_DS499541_1_72 | -
rxn01153_c0: D-Glutamine amidohydrolase | H2O + D-Glutamine => NH3 + D-Glutamate | cytosol | 3.5.1.38, 3.5.1.2 | NZ_DS499541_1_72 | -
rxn31278_c0: glutamine synthetase, putative | ATP + NH3 + Undecaprenyl-diphospho-N-acetylmuramoyl-(N-acetylglucosamine)-L-alanyl-D-glutamyl-L-lysyl-D-alanyl-D-alanine => H+ + ADP + Phosphate + Undecaprenyl-diphospho-N-acetylmuramoyl-(N-acetylglucosamine)-L-alanyl-D-glutaminyl-L-lysyl-D-alanyl-D-alanine | cytosol | 6.3.1.2 | NZ_DS499544_1_46 | -
rxn31279_c0: glutamine synthetase, putative | ATP + NH3 + Undecaprenyl-diphospho-N-acetylmuramoyl--N-acetylglucosamine-L-ala-D-glu-meso-2-6-diaminopimeloyl-D-ala-D-ala => H+ + ADP + Phosphate + Undecaprenyl-diphospho-N-acetylmuramoyl-(N-acetylglucosamine)-L-alanyl-D-glutaminyl-meso-2,6-diaminopimeloyl-D-alanyl-D-alanine | cytosol | 6.3.1.2 | NZ_DS499544_1_46 | -
rxn00184_c0: L-Glutamate:NADP+ oxidoreductase (deaminating) | H2O + NADP + L-Glutamate <=> H+ + NADPH + 2-Oxoglutarate + NH3 | cytosol | 1.4.1.3, 1.4.1.4 | (NZ_DS499513_1_31 and NZ_DS499539_1_65) or NZ_DS499551_1_87 | -
rxn00187_c0: L-Glutamate:ammonia ligase (ADP-forming) | ATP + L-Glutamate + NH3 => H+ + ADP + Phosphate + L-Glutamine | cytosol | 6.3.1.2 | NZ_DS499544_1_46 | -
rxn00189_c0: L-Glutamine amidohydrolase | H2O + L-Glutamine => L-Glutamate + NH3 | cytosol | 3.5.1.38, 3.5.1.2 | NZ_DS499541_1_72 | -